Pyruvate metabolism - Chlamydia trachomatis A/HAR-13
KEGG pathway cta00620
Organism: Chlamydia trachomatis A/HAR-13 (Prokaryotes > Bacteria > Chlamydiota > Chlamydia)
Genes are placed on KEGG's reference pathway by orthology. The organism may not use every step.
Class: Metabolism > Carbohydrate metabolism

Pyruvate oxidation, pyruvate => acetyl-CoA (module M00307, complete in this genome):
1) Pyruvate + Thiamin diphosphate => 2-(alpha-Hydroxyethyl)thiamine diphosphate. Pyruvate + Thiamin diphosphate <=> 2-(alpha-Hydroxyethyl)thiamine diphosphate + CO2 (R00014, EC 1.2.4.1). Catalysed by pyruvate dehydrogenase E1 component subunit alpha: pdhA_1 (CTA_0267); pyruvate dehydrogenase E1 component subunit beta: pdhB (CTA_0268).
2) 2-(alpha-Hydroxyethyl)thiamine diphosphate + Enzyme N6-(lipoyl)lysine <=> [Dihydrolipoyllysine-residue acetyltransferase] S-acetyldihydrolipoyllysine + Thiamin diphosphate (R03270, EC 1.2.4.1). Catalysed by pyruvate dehydrogenase E1 component subunit alpha: pdhA_1; pyruvate dehydrogenase E1 component subunit beta: pdhB.
3) [Dihydrolipoyllysine-residue acetyltransferase] S-acetyldihydrolipoyllysine <=> Acetyl-CoA + Enzyme N6-(dihydrolipoyl)lysine. Acetyl-CoA + Enzyme N6-(dihydrolipoyl)lysine <=> CoA + [Dihydrolipoyllysine-residue acetyltransferase] S-acetyldihydrolipoyllysine (R02569, EC 2.3.1.12). Catalysed by pyruvate dehydrogenase E2 component (dihydrolipoyllysine-residue acetyltransferase): pdhC (CTA_0269).
* Alternative to steps 1-3: Pyruvate => Acetyl-CoA. Pyruvate + CoA + NAD+ <=> Acetyl-CoA + CO2 + NADH + H+ (R00209, EC 1.2.1.104). Catalysed by pyruvate dehydrogenase E1 component subunit alpha: pdhA_1; pyruvate dehydrogenase E1 component subunit beta: pdhB; dihydrolipoyl dehydrogenase: lpdA (CTA_0607); pyruvate dehydrogenase E2 component (dihydrolipoyllysine-residue acetyltransferase): pdhC.
4) Enzyme N6-(dihydrolipoyl)lysine <=> Enzyme N6-(lipoyl)lysine. Enzyme N6-(dihydrolipoyl)lysine + NAD+ <=> Enzyme N6-(lipoyl)lysine + NADH + H+ (R07618, EC 1.8.1.4). Catalysed by dihydrolipoyl dehydrogenase: lpdA.

Further reactions:
* Oxaloacetate <=> (S)-Malate. (S)-Malate + NAD+ <=> Oxaloacetate + NADH + H+ (R00342, EC 1.1.1.37). Catalysed by malate dehydrogenase: mdhC (CTA_0410).
* Phosphoenolpyruvate => Pyruvate. ATP + Pyruvate <=> ADP + Phosphoenolpyruvate (R00200, EC 2.7.1.40). Catalysed by pyruvate kinase: pykF (CTA_0360).
* Acetyl-CoA => Malonyl-CoA. ATP + Acetyl-CoA + HCO3- <=> ADP + Orthophosphate + Malonyl-CoA (R00742, EC 6.4.1.2). Catalysed by acetyl-CoA carboxylase, biotin carboxylase subunit: accC (CTA_0131); acetyl-CoA carboxylase carboxyl transferase subunit alpha: accA (CTA_0287); acetyl-CoA carboxylase carboxyl transferase subunit beta: accD (CTA_0315); acetyl-CoA carboxylase biotin carboxyl carrier protein: accB (CTA_0130).
* Phosphoenolpyruvate => Pyruvate. Nucleoside triphosphate + Pyruvate <=> NDP + Phosphoenolpyruvate (R02320, EC 2.7.1.40). Catalysed by pyruvate kinase: pykF.
* Oxaloacetate <=> Phosphoenolpyruvate. GTP + Oxaloacetate <=> GDP + Phosphoenolpyruvate + CO2 (R00431, EC 4.1.1.32). Catalysed by phosphoenolpyruvate carboxykinase (GTP): pckA (CTA_0772).
* Oxaloacetate <=> Phosphoenolpyruvate. ITP + Oxaloacetate <=> IDP + Phosphoenolpyruvate + CO2 (R00726, EC 4.1.1.32). Catalysed by phosphoenolpyruvate carboxykinase (GTP): pckA.
* (S)-Malate <=> Fumarate. (S)-Malate <=> Fumarate + H2O (R01082, EC 4.2.1.2). Catalysed by fumarate hydratase, class II: fumC (CTA_0932).

Modules complete in this genome:
* Pyruvate oxidation, pyruvate => acetyl-CoA (M00307)
